Pathway: Nicotinate and nicotinamide metabolism - Lactococcus lactis subsp. lactis KLDS 4.0325
KEGG pathway lld00760
Organism: Lactococcus lactis subsp. lactis KLDS 4.0325 (Prokaryotes > Bacteria > Bacilli > Lactococcus)
Projected from a reference pathway through KEGG orthologs, so not all of it need apply to this organism.
Class: Metabolism > Metabolism of cofactors and vitamins

Reactions:
* Nicotinate D-ribonucleotide <=> Deamino-NAD+. ATP + Nicotinate D-ribonucleotide <=> Diphosphate + Deamino-NAD+ (R03005, EC 2.7.7.1, 2.7.7.18). Catalysed by nicotinate-nucleotide adenylyltransferase: P620_01460, nadD (P620_05970); HTH-type transcriptional regulator, transcriptional repressor of NAD biosynthesis genes: P620_11480.
* Nicotinate D-ribonucleotide <=> Nicotinate. Nicotinate D-ribonucleotide + Diphosphate + ADP + Orthophosphate <=> Nicotinate + 5-Phospho-alpha-D-ribose 1-diphosphate + ATP + H2O + H+ (R01724, EC 6.3.4.21). Catalysed by nicotinate phosphoribosyltransferase: P620_05980.
* Nicotinate D-ribonucleotide => Nicotinate D-ribonucleoside. Nicotinate D-ribonucleotide + H2O <=> Nicotinate D-ribonucleoside + Orthophosphate (R03346, EC 3.1.3.5). Catalysed by 5'-nucleotidase: P620_05945.
* Nicotinate D-ribonucleoside <=> Nicotinate. Nicotinate D-ribonucleoside + Orthophosphate <=> Nicotinate + alpha-D-Ribose 1-phosphate + H+ (R02295, EC 2.4.2.1). Catalysed by purine-nucleoside phosphorylase: deoD (P620_05040).
* Nicotinamide D-ribonucleotide <=> NAD+. ATP + Nicotinamide D-ribonucleotide <=> Diphosphate + NAD+ (R00137, EC 2.7.7.1, 2.7.7.18). Catalysed by nicotinate-nucleotide adenylyltransferase: P620_01460, nadD; HTH-type transcriptional regulator, transcriptional repressor of NAD biosynthesis genes: P620_11480.
* NAD+ => NADP+. ATP + NAD+ <=> ADP + NADP+ (R00104, EC 2.7.1.23). Catalysed by NAD+ kinase: P620_02265.
* Nicotinamide D-ribonucleotide => Nicotinamide-beta-riboside. Nicotinamide D-ribonucleotide + H2O <=> Nicotinamide-beta-riboside + Orthophosphate (R02323, EC 3.1.3.5). Catalysed by 5'-nucleotidase: P620_05945.
* Nicotinamide-beta-riboside <=> Nicotinamide. Nicotinamide-beta-riboside + Orthophosphate <=> Nicotinamide + alpha-D-Ribose 1-phosphate (R02294, EC 2.4.2.1). Catalysed by purine-nucleoside phosphorylase: deoD.
* Nicotinamide-beta-riboside => Nicotinamide D-ribonucleotide. ATP + Nicotinamide-beta-riboside <=> ADP + Nicotinamide D-ribonucleotide (R02324, EC 2.7.1.22). Catalysed by HTH-type transcriptional regulator, transcriptional repressor of NAD biosynthesis genes: P620_11480.
